Pathway: Metabolic pathways - Candidatus Thiothrix singaporensis (part 2 of 6)
KEGG pathway this01100
Organism: Candidatus Thiothrix singaporensis (Prokaryotes > Bacteria > other Gammaproteobacteria > Thiothrix)
Projected from a reference pathway through KEGG orthologs, so not all of it need apply to this organism.

[Coenzyme A biosynthesis, pantothenate => CoA (module M00120, complete in this genome)]
(4) Pantetheine 4'-phosphate <=> Dephospho-CoA. ATP + Pantetheine 4'-phosphate <=> Diphosphate + Dephospho-CoA (R03035, EC 2.7.7.3). Catalysed by pantetheine-phosphate adenylyltransferase: coaD (HZT40_00285).
(5) Dephospho-CoA <=> CoA. ATP + Dephospho-CoA <=> ADP + CoA (R00130, EC 2.7.1.24). Catalysed by dephospho-CoA kinase: HZT40_00580.

[Biotin biosynthesis, pimeloyl-ACP/CoA => biotin (module M00123, complete in this genome)]
(1) Pimeloyl-[acyl-carrier protein] <=> 8-Amino-7-oxononanoate. Pimeloyl-[acyl-carrier protein] + L-Alanine <=> 8-Amino-7-oxononanoate + Acyl-carrier protein + CO2 (R10124, EC 2.3.1.47). Catalysed by 8-amino-7-oxononanoate synthase: bioF (HZT40_15725).
(2) New starting compound: Pimeloyl-CoA <=> 8-Amino-7-oxononanoate. Pimeloyl-CoA + L-Alanine <=> 8-Amino-7-oxononanoate + CoA + CO2 (R03210, EC 2.3.1.47). Catalysed by 8-amino-7-oxononanoate synthase: bioF.
(3) 8-Amino-7-oxononanoate <=> 7,8-Diaminononanoate. S-Adenosyl-L-methionine + 8-Amino-7-oxononanoate <=> S-Adenosyl-4-methylthio-2-oxobutanoate + 7,8-Diaminononanoate (R03231, EC 2.6.1.62). Catalysed by adenosylmethionine---8-amino-7-oxononanoate aminotransferase: bioA (HZT40_06125).
(4) 7,8-Diaminononanoate <=> Dethiobiotin. ATP + 7,8-Diaminononanoate + CO2 <=> ADP + Orthophosphate + Dethiobiotin (R03182, EC 6.3.3.3). Catalysed by dethiobiotin synthetase: bioD (HZT40_20760).
(5) Dethiobiotin <=> Biotin. Dethiobiotin + Sulfur donor + 2 S-Adenosyl-L-methionine + 2 e- + 2 H+ <=> Biotin + 2 L-Methionine + 2 5'-Deoxyadenosine (R01078, EC 2.8.1.6). Catalysed by biotin synthase: bioB (HZT40_00550).

[Glycogen biosynthesis, glucose-1P => glycogen/starch (module M00854, complete in this genome)]
(1) D-Glucose 1-phosphate <=> UDP-glucose. UTP + D-Glucose 1-phosphate <=> Diphosphate + UDP-glucose (R00289, EC 2.7.7.9). Catalysed by UTP--glucose-1-phosphate uridylyltransferase: galU (HZT40_06240).
(2) UDP-glucose <=> Amylose. UDP-glucose + Amylose <=> UDP + Amylose (R00292, EC 2.4.1.11). Catalysed by glycogen synthase: HZT40_01700.
(3) From the substrate of step 1: D-Glucose 1-phosphate <=> ADP-glucose. ATP + D-Glucose 1-phosphate <=> Diphosphate + ADP-glucose (R00948, EC 2.7.7.27). Catalysed by glucose-1-phosphate adenylyltransferase: glgC (HZT40_07825).
(4) ADP-glucose <=> Amylose. ADP-glucose + Amylose <=> ADP + Amylose (R02421, EC 2.4.1.21). Catalysed by starch synthase: glgA (HZT40_19890).
(5) Amylose <=> Starch (R02110, EC 2.4.1.18). Catalysed by 1,4-alpha-glucan branching enzyme: glgB (HZT40_19885).

[GDP-D-Rha4N biosynthesis, Fru-6P => GDP-D-Rha4N (module M01006, complete in this genome)]
(1) D-Fructose 6-phosphate <=> D-Mannose 6-phosphate. D-Mannose 6-phosphate <=> D-Fructose 6-phosphate (R00772, EC 5.3.1.8). Catalysed by mannose-1-phosphate guanylyltransferase / mannose-6-phosphate isomerase: HZT40_22665.
(2) D-Mannose 6-phosphate <=> D-Mannose 1-phosphate (R01818, EC 5.4.2.8). Catalysed by phosphomannomutase: HZT40_13530.
(3) D-Mannose 1-phosphate <=> GDP-mannose. GTP + D-Mannose 1-phosphate <=> Diphosphate + GDP-mannose (R00885, EC 2.7.7.13). Catalysed by mannose-1-phosphate guanylyltransferase: HZT40_12395; mannose-1-phosphate guanylyltransferase / mannose-6-phosphate isomerase: HZT40_22665.
(4) GDP-mannose <=> GDP-4-dehydro-6-deoxy-D-mannose. GDP-mannose <=> GDP-4-dehydro-6-deoxy-D-mannose + H2O (R00888, EC 4.2.1.47). Catalysed by GDPmannose 4,6-dehydratase: gmd (HZT40_22655).
(5) GDP-4-dehydro-6-deoxy-D-mannose <=> GDP-4-amino-4,6-dideoxy-alpha-D-mannose. GDP-4-amino-4,6-dideoxy-alpha-D-mannose + 2-Oxoglutarate <=> GDP-4-dehydro-6-deoxy-D-mannose + L-Glutamate (R10460, EC 2.6.1.102). Catalysed by perosamine synthetase: HZT40_22615.

[Glycine cleavage system (module M00621, complete in this genome)]
(1) Glycine + Lipoylprotein <=> [Protein]-S8-aminomethyldihydrolipoyllysine + CO2 (R03425, EC 1.4.4.2). Catalysed by glycine cleavage system P protein (glycine dehydrogenase): gcvP (HZT40_14310).
(2) [Protein]-S8-aminomethyldihydrolipoyllysine + Tetrahydrofolate <=> Dihydrolipoylprotein + 5,10-Methylenetetrahydrofolate + Ammonia (R04125, EC 2.1.2.10). Catalysed by glycine cleavage system T protein (aminomethyltransferase): gcvT (HZT40_14320).
(3) Dihydrolipoylprotein <=> Lipoylprotein. Dihydrolipoylprotein + NAD+ <=> Lipoylprotein + NADH + H+ (R03815, EC 1.8.1.4). Catalysed by dihydrolipoyl dehydrogenase: lpdA (HZT40_08380), lpdA (HZT40_18165).
(4) From the substrate of step 2: Glycine + Tetrahydrofolate <=> Ammonia + 5,10-Methylenetetrahydrofolate. Glycine + Tetrahydrofolate + NAD+ <=> 5,10-Methylenetetrahydrofolate + Ammonia + CO2 + NADH + H+ (R01221, EC 1.4.1.27). Catalysed by glycine cleavage system P protein (glycine dehydrogenase): gcvP; dihydrolipoyl dehydrogenase: lpdA; glycine cleavage system T protein (aminomethyltransferase): gcvT; glycine cleavage system H protein: gcvH (HZT40_14315).

[Leucine biosynthesis, 2-oxoisovalerate => 2-oxoisocaproate (module M00432, complete in this genome)]
(1) 3-Methyl-2-oxobutanoic acid + Acetyl-CoA <=> alpha-Isopropylmalate. alpha-Isopropylmalate + CoA <=> Acetyl-CoA + 3-Methyl-2-oxobutanoic acid + H2O (R01213, EC 2.3.3.13). Catalysed by 2-isopropylmalate synthase: leuA (HZT40_21035).
(2) alpha-Isopropylmalate => (2R,3S)-3-Isopropylmalate. alpha-Isopropylmalate <=> 2-Isopropylmaleate + H2O (R03968, EC 4.2.1.33). Catalysed by 3-isopropylmalate/(R)-2-methylmalate dehydratase large subunit: leuC (HZT40_16730), HZT40_20590; 3-isopropylmalate/(R)-2-methylmalate dehydratase small subunit: HZT40_20580. Then: (2R,3S)-3-Isopropylmalate <=> 2-Isopropylmaleate + H2O (R04001, EC 4.2.1.33). Catalysed by 3-isopropylmalate/(R)-2-methylmalate dehydratase large subunit: leuC, HZT40_20590; 3-isopropylmalate/(R)-2-methylmalate dehydratase small subunit: HZT40_20580.
(3) (2R,3S)-3-Isopropylmalate <=> 4-Methyl-2-oxopentanoate. (2R,3S)-3-Isopropylmalate + NAD+ <=> (2S)-2-Isopropyl-3-oxosuccinate + NADH + H+ (R04426, EC 1.1.1.85). Catalysed by 3-isopropylmalate dehydrogenase: leuB (HZT40_16715), HZT40_20595. Then: 4-Methyl-2-oxopentanoate + CO2 <=> (2S)-2-Isopropyl-3-oxosuccinate (R01652). Non-enzymatic.

[Dissimilatory sulfate reduction, sulfate => H2S (module M00596, complete in this genome)]
(1) Sulfate <=> Adenylyl sulfate. ATP + Sulfate <=> Diphosphate + Adenylyl sulfate (R00529, EC 2.7.7.4). Catalysed by sulfate adenylyltransferase subunit 1: cysN (HZT40_14250); sulfate adenylyltransferase subunit 2: cysD (HZT40_14245); sulfate adenylyltransferase: HZT40_17415, HZT40_20475, sat (HZT40_21235).
(2) Adenylyl sulfate <=> Sulfite. AMP + Sulfite + FAD <=> Adenylyl sulfate + FADH2 (R08553, EC 1.8.99.2). Catalysed by adenylylsulfate reductase, subunit A: HZT40_21245; adenylylsulfate reductase, subunit B: aprB (HZT40_21240).
(3) Sulfite <=> Protein-trisulfide. Protein-trisulfide + NAD+ + 3 H2O <=> Protein dithiol + Sulfite + NADH + H+ (R00861, EC 1.8.1.22). Catalysed by dissimilatory sulfite reductase alpha subunit: dsrA (HZT40_16505); dissimilatory sulfite reductase beta subunit: dsrB (HZT40_16500); dissimilatory sulfite reductase flavoprotein subunit: HZT40_16465.
(4) Protein-trisulfide <=> Hydrogen sulfide. Hydrogen sulfide + Protein dithiol + 2 p-Benzoquinone <=> Protein-trisulfide + 2 Hydroquinone (R13227, EC 1.8.5.10). Catalysed by [DsrC]-trisulfide reductase subunit M: HZT40_16475; [DsrC]-trisulfide reductase subunit K: HZT40_16470; [DsrC]-trisulfide reductase subunit J: HZT40_16460; [DsrC]-trisulfide reductase subunit O: HZT40_16455; [DsrC]-trisulfide reductase subunit P: nrfD (HZT40_16450).

[Pyruvate oxidation, pyruvate => acetyl-CoA (module M00307, complete in this genome)]
(1) Pyruvate + Thiamin diphosphate => 2-(alpha-Hydroxyethyl)thiamine diphosphate. Pyruvate + Thiamin diphosphate <=> 2-(alpha-Hydroxyethyl)thiamine diphosphate + CO2 (R00014, EC 1.2.4.1, 2.2.1.6). Catalysed by pyruvate dehydrogenase E1 component: aceE (HZT40_07375), aceE (HZT40_18175); acetolactate synthase I/II/III large subunit: ilvB, HZT40_14215, HZT40_20565; acetolactate synthase I/III small subunit: ilvN.
(2) 2-(alpha-Hydroxyethyl)thiamine diphosphate + Enzyme N6-(lipoyl)lysine <=> [Dihydrolipoyllysine-residue acetyltransferase] S-acetyldihydrolipoyllysine + Thiamin diphosphate (R03270, EC 1.2.4.1). Catalysed by pyruvate dehydrogenase E1 component: aceE.
(3) [Dihydrolipoyllysine-residue acetyltransferase] S-acetyldihydrolipoyllysine => Acetyl-CoA + Enzyme N6-(dihydrolipoyl)lysine. Acetyl-CoA + Enzyme N6-(dihydrolipoyl)lysine <=> CoA + [Dihydrolipoyllysine-residue acetyltransferase] S-acetyldihydrolipoyllysine (R02569, EC 2.3.1.12). Catalysed by pyruvate dehydrogenase E2 component (dihydrolipoyllysine-residue acetyltransferase): HZT40_18170.
Alternative to steps 1-3: Pyruvate <=> Acetyl-CoA. Pyruvate + CoA + NAD+ <=> Acetyl-CoA + CO2 + NADH + H+ (R00209, EC 1.2.1.104). Catalysed by pyruvate dehydrogenase E1 component: aceE; dihydrolipoyl dehydrogenase: lpdA; pyruvate dehydrogenase E2 component (dihydrolipoyllysine-residue acetyltransferase): HZT40_18170. Alternatively: 2 Reduced ferredoxin + Acetyl-CoA + CO2 + 2 H+ <=> 2 Oxidized ferredoxin + Pyruvate + CoA (R01196, EC 1.2.7.1). Catalysed by pyruvate ferredoxin oxidoreductase alpha subunit: HZT40_18150; pyruvate-ferredoxin/flavodoxin oxidoreductase: HZT40_19140. Alternatively: Pyruvate + CoA + Oxidized flavodoxin <=> Acetyl-CoA + CO2 + Reduced flavodoxin (R10866, EC 1.2.8.1). Catalysed by pyruvate-ferredoxin/flavodoxin oxidoreductase: HZT40_19140.
(4) Enzyme N6-(dihydrolipoyl)lysine <=> Enzyme N6-(lipoyl)lysine. Enzyme N6-(dihydrolipoyl)lysine + NAD+ <=> Enzyme N6-(lipoyl)lysine + NADH + H+ (R07618, EC 1.8.1.4). Catalysed by dihydrolipoyl dehydrogenase: lpdA.

[Lipoic acid biosynthesis, plants and bacteria, octanoyl-ACP => dihydrolipoyl-E2/H (module M00881, complete in this genome)]
(1) Octanoyl-[acp] <=> [Lipoyl-carrier protein E2]-N6-octanoyl-L-lysine. Octanoyl-[acp] + Lipoyl-carrier protein E2 <=> [Lipoyl-carrier protein E2]-N6-octanoyl-L-lysine + Acyl-carrier protein (R12427, EC 2.3.1.181). Catalysed by lipoyl(octanoyl) transferase: lipB (HZT40_17230).
(2) [Lipoyl-carrier protein E2]-N6-octanoyl-L-lysine <=> Enzyme N6-(dihydrolipoyl)lysine. [Lipoyl-carrier protein E2]-N6-octanoyl-L-lysine + [Fe-S] cluster scaffold protein carrying a [4Fe-4S]2+ cluster + 2 S-Adenosyl-L-methionine + 2 Reduced [2Fe-2S] ferredoxin + 8 H+ <=> Enzyme N6-(dihydrolipoyl)lysine + [Fe-S] cluster scaffold protein + 2 Hydrogen sulfide + 4 Fe2+ + 2 L-Methionine + 2 5'-Deoxyadenosine + 2 Oxidized [2Fe-2S] ferredoxin (R12423, EC 2.8.1.8). Catalysed by lipoyl synthase: lipA (HZT40_15675).
(3) From the substrate of step 1: Octanoyl-[acp] <=> [Glycine cleavage system H]-N6-octanoyl-L-lysine. Octanoyl-[acp] + Glycine cleavage system H <=> [Glycine cleavage system H]-N6-octanoyl-L-lysine + Acyl-carrier protein (R12428, EC 2.3.1.181). Catalysed by lipoyl(octanoyl) transferase: lipB.
(4) [Glycine cleavage system H]-N6-octanoyl-L-lysine <=> Dihydrolipoylprotein. [Glycine cleavage system H]-N6-octanoyl-L-lysine + [Fe-S] cluster scaffold protein carrying a [4Fe-4S]2+ cluster + 2 S-Adenosyl-L-methionine + 2 Reduced [2Fe-2S] ferredoxin + 8 H+ <=> Dihydrolipoylprotein + [Fe-S] cluster scaffold protein + 2 Hydrogen sulfide + 4 Fe2+ + 2 L-Methionine + 2 5'-Deoxyadenosine + 2 Oxidized [2Fe-2S] ferredoxin (R12424, EC 2.8.1.8). Catalysed by lipoyl synthase: lipA.

[Proline biosynthesis, glutamate => proline (module M00015, complete in this genome)]
(1) L-Glutamate <=> L-Glutamyl 5-phosphate. ATP + L-Glutamate <=> ADP + L-Glutamyl 5-phosphate (R00239, EC 2.7.2.11). Catalysed by glutamate 5-kinase: HZT40_17575.
(2) L-Glutamyl 5-phosphate <=> L-Glutamate 5-semialdehyde. L-Glutamate 5-semialdehyde + Orthophosphate + NADP+ <=> L-Glutamyl 5-phosphate + NADPH + H+ (R03313, EC 1.2.1.41). Catalysed by glutamate-5-semialdehyde dehydrogenase: HZT40_04490.
(3) L-Glutamate 5-semialdehyde <=> (S)-1-Pyrroline-5-carboxylate. L-Glutamate 5-semialdehyde <=> (S)-1-Pyrroline-5-carboxylate + H2O (R03314). Non-enzymatic.
(4) (S)-1-Pyrroline-5-carboxylate <=> L-Proline. L-Proline + NADP+ <=> (S)-1-Pyrroline-5-carboxylate + NADPH + H+ (R01251, EC 1.5.1.2). Catalysed by pyrroline-5-carboxylate reductase: HZT40_21205.

[Phosphatidylcholine (PC) biosynthesis, PE => PC (module M00091, complete in this genome)]
(1) Phosphatidylethanolamine <=> Phosphatidyl-N-methylethanolamine. S-Adenosyl-L-methionine + Phosphatidylethanolamine <=> S-Adenosyl-L-homocysteine + Phosphatidyl-N-methylethanolamine (R02056, EC 2.1.1.17). Catalysed by phosphatidylethanolamine/phosphatidyl-N-methylethanolamine N-methyltransferase: HZT40_05775.
(2) Phosphatidyl-N-methylethanolamine <=> Phosphatidyl-N-dimethylethanolamine. S-Adenosyl-L-methionine + Phosphatidyl-N-methylethanolamine <=> S-Adenosyl-L-homocysteine + Phosphatidyl-N-dimethylethanolamine (R03424, EC 2.1.1.71). Catalysed by phosphatidylethanolamine/phosphatidyl-N-methylethanolamine N-methyltransferase: HZT40_05775.
(3) Phosphatidyl-N-dimethylethanolamine <=> Phosphatidylcholine. S-Adenosyl-L-methionine + Phosphatidyl-N-dimethylethanolamine <=> S-Adenosyl-L-homocysteine + Phosphatidylcholine (R01320, EC 2.1.1.71). Catalysed by phosphatidylethanolamine/phosphatidyl-N-methylethanolamine N-methyltransferase: HZT40_05775.

[Phosphatidylethanolamine (PE) biosynthesis, PA => PS => PE (module M00093, complete in this genome)]
(1) Phosphatidate <=> CDP-diacylglycerol. CTP + Phosphatidate <=> Diphosphate + CDP-diacylglycerol (R01799, EC 2.7.7.41). Catalysed by phosphatidate cytidylyltransferase: HZT40_05735.
(2) CDP-diacylglycerol <=> Phosphatidylserine. CDP-diacylglycerol + L-Serine <=> CMP + Phosphatidylserine (R01800, EC 2.7.8.8). Catalysed by CDP-diacylglycerol---serine O-phosphatidyltransferase: pssA (HZT40_03880).
(3) Phosphatidylserine <=> Phosphatidylethanolamine. Phosphatidylserine <=> Phosphatidylethanolamine + CO2 (R02055, EC 4.1.1.65). Catalysed by phosphatidylserine decarboxylase: psd (HZT40_09320).

[Arginine biosynthesis, ornithine => arginine (module M00844, complete in this genome)]
(1) Carbamoyl phosphate + L-Ornithine <=> L-Citrulline. Carbamoyl phosphate + L-Ornithine <=> Orthophosphate + L-Citrulline (R01398, EC 2.1.3.3). Catalysed by ornithine carbamoyltransferase: argF (HZT40_17095).
(2) L-Citrulline + L-Aspartate <=> N-(L-Arginino)succinate. ATP + L-Citrulline + L-Aspartate <=> AMP + Diphosphate + N-(L-Arginino)succinate (R01954, EC 6.3.4.5). Catalysed by argininosuccinate synthase: HZT40_13835.
(3) N-(L-Arginino)succinate <=> L-Arginine + Fumarate. N-(L-Arginino)succinate <=> Fumarate + L-Arginine (R01086, EC 4.3.2.1). Catalysed by argininosuccinate lyase: argH (HZT40_15475).

[UDP-QuiNAc biosynthesis, UDP-GlcNAc => UDP-QuiNAc (module M01009, complete in this genome)]
(1) UDP-N-acetyl-alpha-D-glucosamine <=> UDP-2-acetamido-4-dehydro-2,6-dideoxyglucose. UDP-N-acetyl-alpha-D-glucosamine <=> UDP-2-acetamido-4-dehydro-2,6-dideoxyglucose + H2O (R10266, EC 4.2.1.135). Catalysed by UDP-N-acetylglucosamine 4,6-dehydratase: HZT40_09495.
(2) UDP-2-acetamido-4-dehydro-2,6-dideoxyglucose <=> UDP-2-acetamido-2,6-dideoxy-alpha-D-glucose. UDP-2-acetamido-4-dehydro-2,6-dideoxyglucose + NADPH + H+ <=> UDP-2-acetamido-2,6-dideoxy-alpha-D-glucose + NADP+ (R12556, EC 1.1.1.426). Catalysed by UDP-N-acetyl-alpha-D-quinovosamine dehydrogenase: HZT40_09485. Alternatively: UDP-2-acetamido-4-dehydro-2,6-dideoxyglucose + NADH + H+ <=> UDP-2-acetamido-2,6-dideoxy-alpha-D-glucose + NAD+ (R12760, EC 1.1.1.426). Catalysed by UDP-N-acetyl-alpha-D-quinovosamine dehydrogenase: HZT40_09485.

[GDP-6-deoxy-Tal biosynthesis, GDP-Man => GDP-6-deoxy-Tal (module M01019, complete in this genome)]
(1) GDP-mannose <=> GDP-4-dehydro-6-deoxy-D-mannose. Reaction R00888 (gmd), as in step 4 of module M01006.
(2) GDP-4-dehydro-6-deoxy-D-mannose <=> GDP-6-deoxy-D-talose. GDP-6-deoxy-D-talose + NAD+ <=> GDP-4-dehydro-6-deoxy-D-mannose + NADH + H+ (R03396, EC 1.1.1.135). Catalysed by GDP-6-deoxy-D-talose 4-dehydrogenase: HZT40_02280. Alternatively: GDP-6-deoxy-D-talose + NADP+ <=> GDP-4-dehydro-6-deoxy-D-mannose + NADPH + H+ (R03398, EC 1.1.1.135). Catalysed by GDP-6-deoxy-D-talose 4-dehydrogenase: HZT40_02280.

[Cysteine biosynthesis, serine => cysteine (module M00021, complete in this genome)]
(1) L-Serine <=> O-Acetyl-L-serine. L-Serine + Acetyl-CoA <=> O-Acetyl-L-serine + CoA (R00586, EC 2.3.1.30). Catalysed by serine O-acetyltransferase: cysE (HZT40_02185).
(2) O-Acetyl-L-serine + Hydrogen sulfide <=> L-Cysteine. O-Acetyl-L-serine + Hydrogen sulfide <=> L-Cysteine + Acetate (R00897, EC 2.5.1.47). Catalysed by cysteine synthase: HZT40_07285.

[Glutathione biosynthesis, glutamate => glutathione (module M00118, complete in this genome)]
(1) L-Glutamate <=> gamma-L-Glutamyl-L-cysteine. ATP + L-Glutamate + L-Cysteine <=> ADP + Orthophosphate + gamma-L-Glutamyl-L-cysteine (R00894, EC 6.3.2.2). Catalysed by glutamate---cysteine ligase: HZT40_21185.
(2) gamma-L-Glutamyl-L-cysteine <=> Glutathione. ATP + gamma-L-Glutamyl-L-cysteine + Glycine <=> ADP + Orthophosphate + Glutathione (R00497, EC 6.3.2.3). Catalysed by glutathione synthase: gshB (HZT40_17660).

[Benzene degradation, benzene => catechol (module M00548, complete in this genome)]
(1) Benzene <=> Phenol. Benzene + Oxygen + NADH + H+ <=> Phenol + NAD+ + H2O (R10042, EC 1.14.13.244). Catalysed by phenol/toluene 2-monooxygenase (NADH) P3/A3: HZT40_13285; phenol/toluene 2-monooxygenase (NADH) P1/A1: HZT40_13275; phenol/toluene 2-monooxygenase (NADH) P2/A2: HZT40_13280; phenol/toluene 2-monooxygenase (NADH) P4/A4: HZT40_13290; phenol/toluene 2-monooxygenase (NADH) P5/A5: HZT40_13300; phenol/toluene 2-monooxygenase (NADH) P0/A0: HZT40_13270.
(2) Phenol <=> Catechol. Phenol + Oxygen + NADH + H+ <=> Catechol + NAD+ + H2O (R10043, EC 1.14.13.244). Catalysed by phenol/toluene 2-monooxygenase (NADH) P3/A3: HZT40_13285; phenol/toluene 2-monooxygenase (NADH) P1/A1: HZT40_13275; phenol/toluene 2-monooxygenase (NADH) P2/A2: HZT40_13280; phenol/toluene 2-monooxygenase (NADH) P4/A4: HZT40_13290; phenol/toluene 2-monooxygenase (NADH) P5/A5: HZT40_13300; phenol/toluene 2-monooxygenase (NADH) P0/A0: HZT40_13270.

[Phosphate acetyltransferase-acetate kinase pathway, acetyl-CoA => acetate (module M00579, complete in this genome)]
(1) Acetyl-CoA <=> Acetyl phosphate. Acetyl-CoA + Orthophosphate <=> CoA + Acetyl phosphate (R00230, EC 2.3.1.8). Catalysed by phosphate acetyltransferase: HZT40_08325; phosphate acetyltransferase: pta (HZT40_04380).
(2) Acetyl phosphate <=> Acetate. ATP + Acetate <=> ADP + Acetyl phosphate (R00315, EC 2.7.2.1). Catalysed by acetate kinase: HZT40_08330.

[CAM (Crassulacean acid metabolism), light (module M00169, complete in this genome)]
(1) (S)-Malate <=> Pyruvate + CO2. (S)-Malate + NADP+ <=> Pyruvate + CO2 + NADPH + H+ (R00216, EC 1.1.1.40). Catalysed by malate dehydrogenase (oxaloacetate-decarboxylating)(NADP+): HZT40_18855, HZT40_20210.
(2) Pyruvate <=> Phosphoenolpyruvate. ATP + Pyruvate + Orthophosphate <=> AMP + Phosphoenolpyruvate + Diphosphate (R00206, EC 2.7.9.1). Catalysed by pyruvate, orthophosphate dikinase: HZT40_05620.

[Proline degradation, proline => glutamate (module M00970, complete in this genome)]
(1) L-Proline <=> (S)-1-Pyrroline-5-carboxylate. L-Proline + Quinone <=> (S)-1-Pyrroline-5-carboxylate + Hydroquinone (R01253, EC 1.5.5.2). Catalysed by RHH-type transcriptional regulator, proline utilization regulon repressor / proline dehydrogenase / delta 1-pyrroline-5-carboxylate dehydrogenase: putA (HZT40_13705).
(2) (S)-1-Pyrroline-5-carboxylate <=> L-Glutamate 5-semialdehyde. L-Glutamate 5-semialdehyde <=> (S)-1-Pyrroline-5-carboxylate + H2O (R03314). Non-enzymatic.
(3) L-Glutamate 5-semialdehyde <=> L-Glutamate. L-Glutamate 5-semialdehyde + NADP+ + H2O <=> L-Glutamate + NADPH + H+ (R13148, EC 1.2.1.88). Catalysed by RHH-type transcriptional regulator, proline utilization regulon repressor / proline dehydrogenase / delta 1-pyrroline-5-carboxylate dehydrogenase: putA.

[UDP-GlcA/GalA biosynthesis, UDP-Glc => UDP-GlcA => UDP-GalA (module M00999, complete in this genome)]
(1) UDP-glucose <=> UDP-glucuronate. UDP-glucose + H2O + 2 NAD+ <=> UDP-glucuronate + 2 NADH + 2 H+ (R00286, EC 1.1.1.22). Catalysed by UDPglucose 6-dehydrogenase: HZT40_09405.
(2) UDP-glucuronate <=> UDP-D-galacturonate (R01385, EC 5.1.3.6). Catalysed by UDP-glucuronate 4-epimerase: HZT40_19060.

[Reductive pentose phosphate cycle (Calvin cycle) (module M00165, partly present)]
(1) CO2 + D-Ribulose 1,5-bisphosphate <=> 3-Phospho-D-glycerate. D-Ribulose 1,5-bisphosphate + CO2 + H2O <=> 2 3-Phospho-D-glycerate (R00024, EC 4.1.1.39). Catalysed by ribulose-bisphosphate carboxylase large chain: HZT40_06650; ribulose-bisphosphate carboxylase small chain: HZT40_07115.
(2) 3-Phospho-D-glycerate <=> 3-Phospho-D-glyceroyl phosphate. Reaction R01512 (HZT40_22210), as in step 7 of module M00001.
(3) 3-Phospho-D-glyceroyl phosphate <=> D-Glyceraldehyde 3-phosphate. Reaction R01061 (gap), as in step 6 of module M00001.
(4) D-Glyceraldehyde 3-phosphate <=> Glycerone phosphate. Reaction R01015 (HZT40_16410), as in step 5 of module M00001.
(5) D-Glyceraldehyde 3-phosphate + Glycerone phosphate <=> D-Fructose 1,6-bisphosphate. Reaction R01068 (HZT40_22200), as in step 4 of module M00001.
(6) D-Fructose 1,6-bisphosphate <=> D-Fructose 6-phosphate. Reaction R00762. No gene is listed for this step.
(7) D-Fructose 6-phosphate + D-Glyceraldehyde 3-phosphate <=> D-Erythrose 4-phosphate + D-Xylulose 5-phosphate. Reaction R01067 (tkt), as in step 8 of module M00004.
(8) D-Erythrose 4-phosphate + Glycerone phosphate <=> Sedoheptulose 1,7-bisphosphate. Sedoheptulose 1,7-bisphosphate <=> Glycerone phosphate + D-Erythrose 4-phosphate (R01829, EC 4.1.2.13). Catalysed by fructose-bisphosphate aldolase, class II: HZT40_22200.
(9) From the product of step 7: D-Erythrose 4-phosphate + D-Fructose 6-phosphate <=> Sedoheptulose 7-phosphate + D-Glyceraldehyde 3-phosphate. Reaction R08575 (tal), as in step 7 of module M00004.
(10) From the product of step 8: Sedoheptulose 1,7-bisphosphate <=> Sedoheptulose 7-phosphate. Reaction R01845. No gene is listed for this step.
(11) Sedoheptulose 7-phosphate + D-Glyceraldehyde 3-phosphate <=> D-Ribose 5-phosphate + D-Xylulose 5-phosphate. Reaction R01641 (tkt), as in step 6 of module M00004.
(12) D-Ribose 5-phosphate <=> D-Ribulose 5-phosphate. Reaction R01056 (rpiA), as in step 5 of module M00004.
(13) From the product of step 11: D-Xylulose 5-phosphate <=> D-Ribulose 5-phosphate. Reaction R01529 (rpe), as in step 4 of module M00004.
(14) D-Ribulose 5-phosphate <=> D-Ribulose 1,5-bisphosphate. ATP + D-Ribulose 5-phosphate <=> ADP + D-Ribulose 1,5-bisphosphate (R01523, EC 2.7.1.19). Catalysed by phosphoribulokinase: HZT40_06885, HZT40_20060.

[Tetrahydrofolate biosynthesis, GTP => THF (module M00126, partly present)]
(1) GTP <=> Formamidopyrimidine nucleoside triphosphate. GTP + H2O <=> Formamidopyrimidine nucleoside triphosphate (R00428, EC 3.5.4.16). Catalysed by GTP cyclohydrolase IA: folE (HZT40_21095); GTP cyclohydrolase IB: HZT40_16015.
(2) Formamidopyrimidine nucleoside triphosphate <=> 2,5-Diaminopyrimidine nucleoside triphosphate. Formamidopyrimidine nucleoside triphosphate + H2O <=> 2,5-Diaminopyrimidine nucleoside triphosphate + Formate (R05046, EC 3.5.4.16). Catalysed by GTP cyclohydrolase IA: folE; GTP cyclohydrolase IB: HZT40_16015.
(3) 2,5-Diaminopyrimidine nucleoside triphosphate <=> 2,5-Diamino-6-(5'-triphosphoryl-3',4'-trihydroxy-2'-oxopentyl)-amino-4-oxopyrimidine (R05048, EC 3.5.4.16). Catalysed by GTP cyclohydrolase IA: folE; GTP cyclohydrolase IB: HZT40_16015.
(4) 2,5-Diamino-6-(5'-triphosphoryl-3',4'-trihydroxy-2'-oxopentyl)-amino-4-oxopyrimidine <=> 7,8-Dihydroneopterin 3'-triphosphate. 7,8-Dihydroneopterin 3'-triphosphate + H2O <=> 2,5-Diamino-6-(5'-triphosphoryl-3',4'-trihydroxy-2'-oxopentyl)-amino-4-oxopyrimidine (R04639, EC 3.5.4.16). Catalysed by GTP cyclohydrolase IA: folE; GTP cyclohydrolase IB: HZT40_16015.
(5) 7,8-Dihydroneopterin 3'-triphosphate <=> Dihydroneopterin phosphate. Reaction R04638. No gene is listed for this step.
(6) Dihydroneopterin phosphate <=> 7,8-Dihydroneopterin. Reaction R04621. No gene is listed for this step.
(7) 7,8-Dihydroneopterin <=> 6-(Hydroxymethyl)-7,8-dihydropterin. 7,8-Dihydroneopterin <=> Glycolaldehyde + 6-(Hydroxymethyl)-7,8-dihydropterin (R03504, EC 4.1.2.25). Catalysed by 7,8-dihydroneopterin aldolase/epimerase/oxygenase: folB (HZT40_03650).
(8) 6-(Hydroxymethyl)-7,8-dihydropterin <=> 6-Hydroxymethyl-7,8-dihydropterin diphosphate. ATP + 6-(Hydroxymethyl)-7,8-dihydropterin <=> AMP + 6-Hydroxymethyl-7,8-dihydropterin diphosphate (R03503, EC 2.7.6.3). Catalysed by 2-amino-4-hydroxy-6-hydroxymethyldihydropteridine diphosphokinase: folK (HZT40_03645).
(9) From the product of step 7: 6-(Hydroxymethyl)-7,8-dihydropterin <=> Dihydropteroate. 6-(Hydroxymethyl)-7,8-dihydropterin + 4-Aminobenzoate <=> Dihydropteroate + H2O (R03066, EC 2.5.1.15). Catalysed by dihydropteroate synthase: folP (HZT40_16420).
(10) From the product of step 8: 6-Hydroxymethyl-7,8-dihydropterin diphosphate <=> Dihydropteroate. 6-Hydroxymethyl-7,8-dihydropterin diphosphate + 4-Aminobenzoate <=> Diphosphate + Dihydropteroate (R03067, EC 2.5.1.15). Catalysed by dihydropteroate synthase: folP.
(11) Dihydropteroate <=> Dihydrofolate. ATP + Dihydropteroate + L-Glutamate <=> ADP + Orthophosphate + Dihydrofolate (R02237, EC 6.3.2.12, 6.3.2.17). Catalysed by dihydrofolate synthase / folylpolyglutamate synthase: folC (HZT40_01095).
(12) Dihydrofolate <=> Tetrahydrofolate. Tetrahydrofolate + NAD+ <=> Dihydrofolate + NADH + H+ (R00936, EC 1.5.1.3). Catalysed by dihydrofolate reductase: folA (HZT40_08735). Alternatively: Tetrahydrofolate + NADP+ <=> Dihydrofolate + NADPH + H+ (R00939, EC 1.5.1.3). Catalysed by dihydrofolate reductase: folA.

[Citrate cycle (TCA cycle, Krebs cycle) (module M00009, partly present)]
(1) Acetyl-CoA + Oxaloacetate <=> Citrate. Reaction R00351 (HZT40_08365, prpC), as in step 1 of module M00010.
(2) Citrate <=> Isocitrate. Reaction R01325 (acnB), as in step 2 of module M00010. Then: Reaction R01900 (acnB), as in step 2 of module M00010. Alternatively: Reaction R01324 (acnB), as in step 2 of module M00010.
(3) Isocitrate <=> 2-Oxoglutarate. Reaction R01899 (icd, HZT40_08605), as in step 3 of module M00010. Then: Reaction R00268 (icd, HZT40_08605), as in step 3 of module M00010. Alternatively: Reaction R00267 (icd, HZT40_08605), as in step 3 of module M00010.
(4) 2-Oxoglutarate + Enzyme N6-(lipoyl)lysine => [Dihydrolipoyllysine-residue succinyltransferase] S-succinyldihydrolipoyllysine. 2-Oxoglutarate + Thiamin diphosphate <=> 3-Carboxy-1-hydroxypropyl-ThPP + CO2 (R00621, EC 1.2.4.2). Catalysed by 2-oxoglutarate dehydrogenase E1 component: HZT40_05120, HZT40_05690. Then: 3-Carboxy-1-hydroxypropyl-ThPP + Enzyme N6-(lipoyl)lysine <=> [Dihydrolipoyllysine-residue succinyltransferase] S-succinyldihydrolipoyllysine + Thiamin diphosphate (R03316, EC 1.2.4.2). Catalysed by 2-oxoglutarate dehydrogenase E1 component: HZT40_05120, HZT40_05690. Alternatively: 2-Oxoglutarate + Enzyme N6-(lipoyl)lysine <=> [Dihydrolipoyllysine-residue succinyltransferase] S-succinyldihydrolipoyllysine + CO2 (R01700, EC 1.2.4.2). Catalysed by 2-oxoglutarate dehydrogenase E1 component: HZT40_05120, HZT40_05690.
(5) [Dihydrolipoyllysine-residue succinyltransferase] S-succinyldihydrolipoyllysine => Succinyl-CoA + Enzyme N6-(dihydrolipoyl)lysine. Succinyl-CoA + Enzyme N6-(dihydrolipoyl)lysine <=> CoA + [Dihydrolipoyllysine-residue succinyltransferase] S-succinyldihydrolipoyllysine (R02570, EC 2.3.1.61). Catalysed by 2-oxoglutarate dehydrogenase E2 component (dihydrolipoamide succinyltransferase): odhB (HZT40_08385).
(6) Enzyme N6-(dihydrolipoyl)lysine <=> Enzyme N6-(lipoyl)lysine. Reaction R07618 (lpdA), as in step 4 of module M00307.
(7) Succinyl-CoA <=> Succinate. Reaction R00405 or R00432 or R00727 or R10343. No gene is listed for this step.
(8) Succinate <=> Fumarate. Quinone + Succinate <=> Hydroquinone + Fumarate (R02164, EC 1.3.5.1). Catalysed by succinate dehydrogenase flavoprotein subunit: HZT40_05670; succinate dehydrogenase iron-sulfur subunit: HZT40_05665; succinate dehydrogenase cytochrome b subunit: sdhC (HZT40_05680).
(9) Fumarate <=> (S)-Malate. (S)-Malate <=> Fumarate + H2O (R01082, EC 4.2.1.2). Catalysed by fumarate hydratase, class I: HZT40_05570; fumarate hydratase, class II: HZT40_08885.
(10) (S)-Malate <=> Oxaloacetate. (S)-Malate + Quinone <=> Oxaloacetate + Hydroquinone (R00361, EC 1.1.5.4). Catalysed by malate dehydrogenase (quinone): mqo (HZT40_13885).

[Reductive citrate cycle (Arnon-Buchanan cycle) (module M00173, partly present)]
(1) Acetyl-CoA <=> Pyruvate. Reaction R01196 (HZT40_18150, HZT40_19140), as in the alternative to steps 1-3 of module M00307. Alternatively: Reaction R10866 (HZT40_19140), as in the alternative to steps 1-3 of module M00307.
(2) Pyruvate <=> Phosphoenolpyruvate. ATP + Pyruvate + H2O <=> AMP + Phosphoenolpyruvate + Orthophosphate (R00199, EC 2.7.9.2). Catalysed by pyruvate, water dikinase: ppsA (HZT40_03760). Alternatively: Reaction R00206 (HZT40_05620), as in step 2 of module M00169.
(3) Phosphoenolpyruvate <=> Oxaloacetate. Orthophosphate + Oxaloacetate <=> H2O + Phosphoenolpyruvate + CO2 (R00345, EC 4.1.1.31). Catalysed by phosphoenolpyruvate carboxylase: ppc (HZT40_13410).
Alternative to steps 2-3: Pyruvate <=> Oxaloacetate. ATP + Pyruvate + HCO3- <=> ADP + Orthophosphate + Oxaloacetate (R00344, EC 6.4.1.1). Catalysed by pyruvate carboxylase: HZT40_06605.
(4) Oxaloacetate <=> (S)-Malate. Reaction R00342. No gene is listed for this step.
(5) (S)-Malate <=> Fumarate. Reaction R01082 (HZT40_05570, HZT40_08885), as in step 9 of module M00009.
(6) Fumarate <=> Succinate. Reaction R02164 (HZT40_05670, HZT40_05665, sdhC), as in step 8 of module M00009.
(7) Succinate <=> Succinyl-CoA. Reaction R00405. No gene is listed for this step.
(8) Succinyl-CoA <=> 2-Oxoglutarate. Reaction R01197. No gene is listed for this step.
(9) 2-Oxoglutarate <=> Isocitrate. Reaction R00267 (icd, HZT40_08605), as in step 3 of module M00010.
(10) Isocitrate <=> cis-Aconitate. Reaction R01900 (acnB), as in step 2 of module M00010.
(11) cis-Aconitate <=> Citrate. Reaction R01325 (acnB), as in step 2 of module M00010.
(12) Citrate <=> (3S)-Citryl-CoA. Reaction R01322. No gene is listed for this step.
(13) (3S)-Citryl-CoA <=> Oxaloacetate + Acetyl-CoA. Reaction R00354. No gene is listed for this step.

[Heme biosynthesis, plants and bacteria, glutamate => heme (module M00121, partly present)]
(1) L-Glutamate <=> L-Glutamyl-tRNA(Glu). tRNA(Glu) + L-Glutamate + ATP <=> L-Glutamyl-tRNA(Glu) + Diphosphate + AMP (R05578, EC 6.1.1.17). Catalysed by glutamyl-tRNA synthetase: gltX (HZT40_05895).
(2) L-Glutamyl-tRNA(Glu) <=> (S)-4-Amino-5-oxopentanoate. Reaction R04109 (HZT40_08685), as in step 1 of module M00846.
(3) (S)-4-Amino-5-oxopentanoate <=> 5-Aminolevulinate. Reaction R02272 (hemL), as in step 2 of module M00846.
(4) 5-Aminolevulinate <=> Porphobilinogen. Reaction R00036 (hemB), as in step 3 of module M00846.
(5) Porphobilinogen <=> Hydroxymethylbilane. Reaction R00084 (hemC), as in step 4 of module M00846.
(6) Hydroxymethylbilane <=> Uroporphyrinogen III. Reaction R03165 (HZT40_18835), as in step 5 of module M00846.
(7) Uroporphyrinogen III <=> Coproporphyrinogen III. Uroporphyrinogen III <=> Coproporphyrinogen III + 4 CO2 (R03197, EC 4.1.1.37). Catalysed by uroporphyrinogen decarboxylase: hemE (HZT40_01140).
(8) Coproporphyrinogen III <=> Protoporphyrinogen IX. Coproporphyrinogen III + Oxygen <=> Protoporphyrinogen IX + 2 CO2 + 2 H2O (R03220, EC 1.3.3.3). Catalysed by coproporphyrinogen III oxidase: hemF (HZT40_19105). Alternatively: Coproporphyrinogen III + 2 S-Adenosyl-L-methionine <=> Protoporphyrinogen IX + 2 CO2 + 2 L-Methionine + 2 5'-Deoxyadenosine (R06895, EC 1.3.98.3). Catalysed by oxygen-independent coproporphyrinogen III oxidase: hemN (HZT40_03865).
(9) Protoporphyrinogen IX <=> Protoporphyrin. Protoporphyrinogen IX + 3 Acceptor <=> Protoporphyrin + 3 Reduced acceptor (R12605, EC 1.3.99.-). Catalysed by protoporphyrinogen IX oxidase: HZT40_13440.
(10) Protoporphyrin <=> Heme. Reaction R00310. No gene is listed for this step.

[KDO2-lipid A biosynthesis, Raetz pathway, LpxL-LpxM type (module M00060, partly present)]
(1) UDP-N-acetyl-alpha-D-glucosamine <=> UDP-3-O-(3-hydroxytetradecanoyl)-N-acetylglucosamine. (3R)-3-Hydroxytetradecanoyl-[acyl-carrier protein] + UDP-N-acetyl-alpha-D-glucosamine <=> Acyl-carrier protein + UDP-3-O-(3-hydroxytetradecanoyl)-N-acetylglucosamine (R04567, EC 2.3.1.129). Catalysed by UDP-N-acetylglucosamine acyltransferase: lpxA (HZT40_05765).
(2) UDP-3-O-(3-hydroxytetradecanoyl)-N-acetylglucosamine <=> UDP-3-O-(3-hydroxytetradecanoyl)-D-glucosamine. UDP-3-O-(3-hydroxytetradecanoyl)-N-acetylglucosamine + H2O <=> UDP-3-O-(3-hydroxytetradecanoyl)-D-glucosamine + Acetate (R04587, EC 3.5.1.108). Catalysed by UDP-3-O-[3-hydroxymyristoyl] N-acetylglucosamine deacetylase: HZT40_11735.
(3) UDP-3-O-(3-hydroxytetradecanoyl)-D-glucosamine <=> UDP-2,3-bis(3-hydroxytetradecanoyl)glucosamine. UDP-3-O-(3-hydroxytetradecanoyl)-D-glucosamine + (3R)-3-Hydroxytetradecanoyl-[acyl-carrier protein] <=> UDP-2,3-bis(3-hydroxytetradecanoyl)glucosamine + Acyl-carrier protein (R04550, EC 2.3.1.191). Catalysed by UDP-3-O-[3-hydroxymyristoyl] glucosamine N-acyltransferase: lpxD (HZT40_05760).
(4) UDP-2,3-bis(3-hydroxytetradecanoyl)glucosamine <=> Lipid X. UDP-2,3-bis(3-hydroxytetradecanoyl)glucosamine + H2O <=> UMP + Lipid X (R04549, EC 3.6.1.54). Catalysed by UDP-2,3-diacylglucosamine hydrolase: HZT40_14000.
(5) UDP-2,3-bis(3-hydroxytetradecanoyl)glucosamine + Lipid X <=> Lipid A disaccharide. UDP-2,3-bis(3-hydroxytetradecanoyl)glucosamine + Lipid X <=> UDP + Lipid A disaccharide (R04606, EC 2.4.1.182). Catalysed by lipid-A-disaccharide synthase: lpxB (HZT40_05770).
(6) Lipid A disaccharide <=> 2,3,2'3'-Tetrakis(3-hydroxytetradecanoyl)-D-glucosaminyl-1,6-beta-D-glucosamine 1,4'-bisphosphate. ATP + Lipid A disaccharide <=> ADP + 2,3,2'3'-Tetrakis(3-hydroxytetradecanoyl)-D-glucosaminyl-1,6-beta-D-glucosamine 1,4'-bisphosphate (R04657, EC 2.7.1.130). Catalysed by tetraacyldisaccharide 4'-kinase: HZT40_13910.
(7) 2,3,2'3'-Tetrakis(3-hydroxytetradecanoyl)-D-glucosaminyl-1,6-beta-D-glucosamine 1,4'-bisphosphate <=> 3-Deoxy-D-manno-octulosonyl-lipid IV(A). 2,3,2'3'-Tetrakis(3-hydroxytetradecanoyl)-D-glucosaminyl-1,6-beta-D-glucosamine 1,4'-bisphosphate + CMP-3-deoxy-D-manno-octulosonate <=> 3-Deoxy-D-manno-octulosonyl-lipid IV(A) + CMP (R04658, EC 2.4.99.12). Catalysed by 3-deoxy-D-manno-octulosonic-acid transferase: waaA (HZT40_00950).
(8) 3-Deoxy-D-manno-octulosonyl-lipid IV(A) <=> KDO2-lipid IVA. 3-Deoxy-D-manno-octulosonyl-lipid IV(A) + CMP-3-deoxy-D-manno-octulosonate <=> KDO2-lipid IVA + CMP (R05074, EC 2.4.99.13). Catalysed by 3-deoxy-D-manno-octulosonic-acid transferase: waaA.
(9) KDO2-lipid IVA <=> Lauroyl-KDO2-lipid IV(A). Dodecanoyl-[acyl-carrier protein] + KDO2-lipid IVA <=> Lauroyl-KDO2-lipid IV(A) + Acyl-carrier protein (R05146, EC 2.3.1.241). Catalysed by Kdo2-lipid IVA lauroyltransferase/acyltransferase: lpxL (HZT40_00915), HZT40_22965.
(10) Lauroyl-KDO2-lipid IV(A) <=> KDO2-lipid A. Reaction R05075. No gene is listed for this step.

[Lysine biosynthesis, succinyl-DAP pathway, aspartate => lysine (module M00016, partly present)]
(1) L-Aspartate <=> 4-Phospho-L-aspartate. Reaction R00480 (HZT40_09835), as in step 1 of module M00018.
